Pseudomonas_E_qingdaonensis_S29_bc29__testmultiplegenomes.RAST.fbamodel (TheMEMOLab/SalmonMicrobialGenomeAtlas_SMGA): Cysteine and methionine metabolism
Organism: an organism or community that the file does not name
21 reactions and 39 genes.
The model file names no subsystems; reactions are grouped by the subsystem or pathway that their identifiers have in BiGG, VMH, KEGG or MetaCyc, so a group may be only a fragment of its pathway.

reaction | equation | compartment | EC | gene rule | PMID
acetyl CoA L serine O acetyltransferase | Acetyl-CoA + L-Serine => CoA + O-Acetyl-L-serine | cytosol_0 | 2.3.1.30 | Pseudomonas_E_qingdaonensis_S29_bc29__testmultiplegenomes.RAST.CDS.4525 or Pseudomonas_E_qingdaonensis_S29_bc29__testmultiplegenomes.RAST.CDS.3624 | -
O3 acetyl L serine hydrogen sulfide 2 amino 2 carboxyethyltransferase | H2S + O-Acetyl-L-serine => Acetate + L-Cysteine | cytosol_0 | 2.5.1.47, 2.5.1.65 | Pseudomonas_E_qingdaonensis_S29_bc29__testmultiplegenomes.RAST.CDS.148 or Pseudomonas_E_qingdaonensis_S29_bc29__testmultiplegenomes.RAST.CDS.3047 | -
O3-Acetyl-L-serine acetate-lyase (adding hydrogen sulfide) | H2S2O3 + O-Acetyl-L-serine <=> Acetate + H+ + S-sulfocysteine | cytosol_0 | 2.5.1.47, 2.5.1.48 | Pseudomonas_E_qingdaonensis_S29_bc29__testmultiplegenomes.RAST.CDS.148 | -
L Cysteine hydrogen sulfide lyase deaminating pyruvate forming | H2O + L-Cysteine => NH3 + Pyruvate + H+ + H2S | cytosol_0 | 4.1.99.1, 4.4.1.1, 4.4.1.28 | Pseudomonas_E_qingdaonensis_S29_bc29__testmultiplegenomes.RAST.CDS.3839 | -
D cysteine sulfide lyase deaminating pyruvate forming | H2O + D-Cysteine <=> NH3 + Pyruvate + H+ + H2S | cytosol_0 | 4.4.1.15 | Pseudomonas_E_qingdaonensis_S29_bc29__testmultiplegenomes.RAST.CDS.4526 | -
O4 succinyl L homoserine hydrogen sulfide S 3 amino 3 carboxypropyltransferase | H2S + O-Succinyl-L-homoserine => Succinate + Homocysteine | cytosol_0 | 2.5.1.-, 2.5.1.48 | Pseudomonas_E_qingdaonensis_S29_bc29__testmultiplegenomes.RAST.CDS.2351 or Pseudomonas_E_qingdaonensis_S29_bc29__testmultiplegenomes.RAST.CDS.466 | -
O Succinyl L homoserine succinate lyase adding cysteine | L-Cysteine + O-Succinyl-L-homoserine <=> Succinate + H+ + (2R)-2-azaniumyl-4-{[(2R)-2-azaniumyl-2-carboxylatoethyl]sulfanyl}butanoate | cytosol_0 | 2.5.1.48, 4.2.99.9 | Pseudomonas_E_qingdaonensis_S29_bc29__testmultiplegenomes.RAST.CDS.2351 or Pseudomonas_E_qingdaonensis_S29_bc29__testmultiplegenomes.RAST.CDS.466 | -
5 Methyltetrahydropteroyltri L glutamate L homocysteine S methyltransferase | Homocysteine + 5-Methyltetrahydropteroyltri-L-glutamate <=> L-Methionine + Tetrahydropteroyltri-L-glutamate | cytosol_0 | 2.1.1.14 | Pseudomonas_E_qingdaonensis_S29_bc29__testmultiplegenomes.RAST.CDS.998 or Pseudomonas_E_qingdaonensis_S29_bc29__testmultiplegenomes.RAST.CDS.3837 | -
ATP L methionine S adenosyltransferase | H2O + ATP + L-Methionine => Phosphate + PPi + S-Adenosyl-L-methionine + H+ | cytosol_0 | 2.5.1.6 | Pseudomonas_E_qingdaonensis_S29_bc29__testmultiplegenomes.RAST.CDS.4280 or Pseudomonas_E_qingdaonensis_S29_bc29__testmultiplegenomes.RAST.CDS.4279 | -
L-methionine:oxidized-thioredoxin S-oxidoreductase | H2O + L-Methionine + trdox <=> L-Methionine S-oxide + trdrd | cytosol_0 | 1.8.4.13, 1.8.4.14 | Pseudomonas_E_qingdaonensis_S29_bc29__testmultiplegenomes.RAST.CDS.5359 or Pseudomonas_E_qingdaonensis_S29_bc29__testmultiplegenomes.RAST.CDS.383 | -
O acetyl L homoserine acetate lyase L homocysteine forming | H2S2O3 + O-Acetyl-L-homoserine + trdrd => Acetate + H+ + Sulfite + Homocysteine + trdox | cytosol_0 | - | Pseudomonas_E_qingdaonensis_S29_bc29__testmultiplegenomes.RAST.CDS.466 or Pseudomonas_E_qingdaonensis_S29_bc29__testmultiplegenomes.RAST.CDS.1504 or Pseudomonas_E_qingdaonensis_S29_bc29__testmultiplegenomes.RAST.CDS.2351 | -
5-Methyltetrahydrofolate:L-homocysteine S-methyltransferase | Homocysteine + 5-Methyltetrahydrofolate <=> L-Methionine + Tetrahydrofolate | cytosol_0 | 2.1.1.13 | Pseudomonas_E_qingdaonensis_S29_bc29__testmultiplegenomes.RAST.CDS.2180 or Pseudomonas_E_qingdaonensis_S29_bc29__testmultiplegenomes.RAST.CDS.2181 | -
2-keto-4-methylthiobutyrate transamination | L-Glutamate + 4-methylthio 2-oxobutyrate <=> 2-Oxoglutarate + L-Methionine | cytosol_0 | 2.6.1.5, 2.6.1.57 | Pseudomonas_E_qingdaonensis_S29_bc29__testmultiplegenomes.RAST.CDS.3602 | -
L-Cysteine:2-oxoglutarate aminotransferase | 2-Oxoglutarate + L-Cysteine <=> L-Glutamate + Mercaptopyruvate | cytosol_0 | 2.6.1.1, 2.6.1.3 | Pseudomonas_E_qingdaonensis_S29_bc29__testmultiplegenomes.RAST.CDS.1438 or Pseudomonas_E_qingdaonensis_S29_bc29__testmultiplegenomes.RAST.CDS.2063 or Pseudomonas_E_qingdaonensis_S29_bc29__testmultiplegenomes.RAST.CDS.4936 or Pseudomonas_E_qingdaonensis_S29_bc29__testmultiplegenomes.RAST.CDS.1348 or Pseudomonas_E_qingdaonensis_S29_bc29__testmultiplegenomes.RAST.CDS.4935 or Pseudomonas_E_qingdaonensis_S29_bc29__testmultiplegenomes.RAST.CDS.2273 or Pseudomonas_E_qingdaonensis_S29_bc29__testmultiplegenomes.RAST.CDS.2267 or Pseudomonas_E_qingdaonensis_S29_bc29__testmultiplegenomes.RAST.CDS.2938 or Pseudomonas_E_qingdaonensis_S29_bc29__testmultiplegenomes.RAST.CDS.1319 or Pseudomonas_E_qingdaonensis_S29_bc29__testmultiplegenomes.RAST.CDS.730 or Pseudomonas_E_qingdaonensis_S29_bc29__testmultiplegenomes.RAST.CDS.1439 or Pseudomonas_E_qingdaonensis_S29_bc29__testmultiplegenomes.RAST.CDS.4582 or Pseudomonas_E_qingdaonensis_S29_bc29__testmultiplegenomes.RAST.CDS.2139 or Pseudomonas_E_qingdaonensis_S29_bc29__testmultiplegenomes.RAST.CDS.1440 or Pseudomonas_E_qingdaonensis_S29_bc29__testmultiplegenomes.RAST.CDS.3031 | -
L methionine methanethiol lyase deaminating2 oxobutanoate forming | H2O + L-Methionine <=> NH3 + 2-Oxobutyrate + MTTL | cytosol_0 | 4.4.1.11 | Pseudomonas_E_qingdaonensis_S29_bc29__testmultiplegenomes.RAST.CDS.6015 | -
S-Adenosyl-L-homocysteine hydrolase | H2O + S-Adenosyl-homocysteine <=> Homocysteine + Adenosine | cytosol_0 | 3.3.1.1 | Pseudomonas_E_qingdaonensis_S29_bc29__testmultiplegenomes.RAST.CDS.4294 | -
O acetyl L homoserine hydrogen sulfide S 3 amino 3 carboxypropyltransferase | H2S + O-Acetyl-L-homoserine => Acetate + Homocysteine | cytosol_0 | 2.5.1.49, 4.2.99.10 | Pseudomonas_E_qingdaonensis_S29_bc29__testmultiplegenomes.RAST.CDS.2351 or Pseudomonas_E_qingdaonensis_S29_bc29__testmultiplegenomes.RAST.CDS.466 or Pseudomonas_E_qingdaonensis_S29_bc29__testmultiplegenomes.RAST.CDS.1504 | -
5-Methylthio-5-deoxy-D-ribose-1-phosphate ketol-isomerase | methylthioribose-1-phosphate <=> methylthioribulose-1-phosphate | cytosol_0 | 5.3.1.23 | Pseudomonas_E_qingdaonensis_S29_bc29__testmultiplegenomes.RAST.CDS.282 | -
Acetyl-CoA:L-homoserine O-acetyltransferase | Acetyl-CoA + L-Homoserine => CoA + O-Acetyl-L-homoserine | cytosol_0 | 2.3.1.31 | Pseudomonas_E_qingdaonensis_S29_bc29__testmultiplegenomes.RAST.CDS.5251 | -
1 2 dihydroxy 5 methylthiopent 1 en 3 one oxygen oxidoreductase formate forming | O2 + 1,2-dihydroxy-3-keto-5-methylthiopentene => Formate + 2 H+ + 4-methylthio 2-oxobutyrate | cytosol_0 | 1.13.11.54 | Pseudomonas_E_qingdaonensis_S29_bc29__testmultiplegenomes.RAST.CDS.333 | -
S-Adenosylmethioninamine:putrescine 3-aminopropyltransferase | Putrescine + S-Adenosylmethioninamine => H+ + 5-Methylthioadenosine + Spermidine | cytosol_0 | 2.5.1.16 | Pseudomonas_E_qingdaonensis_S29_bc29__testmultiplegenomes.RAST.CDS.373 | -

Genes: Pseudomonas_E_qingdaonensis_S29_bc29__testmultiplegenomes.RAST.CDS.4525, Pseudomonas_E_qingdaonensis_S29_bc29__testmultiplegenomes.RAST.CDS.3624, Pseudomonas_E_qingdaonensis_S29_bc29__testmultiplegenomes.RAST.CDS.148, Pseudomonas_E_qingdaonensis_S29_bc29__testmultiplegenomes.RAST.CDS.3047, Pseudomonas_E_qingdaonensis_S29_bc29__testmultiplegenomes.RAST.CDS.282, Pseudomonas_E_qingdaonensis_S29_bc29__testmultiplegenomes.RAST.CDS.2351, Pseudomonas_E_qingdaonensis_S29_bc29__testmultiplegenomes.RAST.CDS.466, Pseudomonas_E_qingdaonensis_S29_bc29__testmultiplegenomes.RAST.CDS.1504, Pseudomonas_E_qingdaonensis_S29_bc29__testmultiplegenomes.RAST.CDS.998, Pseudomonas_E_qingdaonensis_S29_bc29__testmultiplegenomes.RAST.CDS.3837, Pseudomonas_E_qingdaonensis_S29_bc29__testmultiplegenomes.RAST.CDS.3839, Pseudomonas_E_qingdaonensis_S29_bc29__testmultiplegenomes.RAST.CDS.4526, Pseudomonas_E_qingdaonensis_S29_bc29__testmultiplegenomes.RAST.CDS.4280, Pseudomonas_E_qingdaonensis_S29_bc29__testmultiplegenomes.RAST.CDS.4279, Pseudomonas_E_qingdaonensis_S29_bc29__testmultiplegenomes.RAST.CDS.1438, Pseudomonas_E_qingdaonensis_S29_bc29__testmultiplegenomes.RAST.CDS.2063, Pseudomonas_E_qingdaonensis_S29_bc29__testmultiplegenomes.RAST.CDS.4936, Pseudomonas_E_qingdaonensis_S29_bc29__testmultiplegenomes.RAST.CDS.1348, Pseudomonas_E_qingdaonensis_S29_bc29__testmultiplegenomes.RAST.CDS.4935, Pseudomonas_E_qingdaonensis_S29_bc29__testmultiplegenomes.RAST.CDS.2273, Pseudomonas_E_qingdaonensis_S29_bc29__testmultiplegenomes.RAST.CDS.2267, Pseudomonas_E_qingdaonensis_S29_bc29__testmultiplegenomes.RAST.CDS.2938, Pseudomonas_E_qingdaonensis_S29_bc29__testmultiplegenomes.RAST.CDS.1319, Pseudomonas_E_qingdaonensis_S29_bc29__testmultiplegenomes.RAST.CDS.730, Pseudomonas_E_qingdaonensis_S29_bc29__testmultiplegenomes.RAST.CDS.1439, Pseudomonas_E_qingdaonensis_S29_bc29__testmultiplegenomes.RAST.CDS.4582, Pseudomonas_E_qingdaonensis_S29_bc29__testmultiplegenomes.RAST.CDS.2139, Pseudomonas_E_qingdaonensis_S29_bc29__testmultiplegenomes.RAST.CDS.1440, Pseudomonas_E_qingdaonensis_S29_bc29__testmultiplegenomes.RAST.CDS.3031, Pseudomonas_E_qingdaonensis_S29_bc29__testmultiplegenomes.RAST.CDS.5359, Pseudomonas_E_qingdaonensis_S29_bc29__testmultiplegenomes.RAST.CDS.383, Pseudomonas_E_qingdaonensis_S29_bc29__testmultiplegenomes.RAST.CDS.5251, Pseudomonas_E_qingdaonensis_S29_bc29__testmultiplegenomes.RAST.CDS.3602, Pseudomonas_E_qingdaonensis_S29_bc29__testmultiplegenomes.RAST.CDS.6015, Pseudomonas_E_qingdaonensis_S29_bc29__testmultiplegenomes.RAST.CDS.333, Pseudomonas_E_qingdaonensis_S29_bc29__testmultiplegenomes.RAST.CDS.2180, Pseudomonas_E_qingdaonensis_S29_bc29__testmultiplegenomes.RAST.CDS.2181, Pseudomonas_E_qingdaonensis_S29_bc29__testmultiplegenomes.RAST.CDS.373, Pseudomonas_E_qingdaonensis_S29_bc29__testmultiplegenomes.RAST.CDS.4294